TCAcyclevariationIV in an organism or community that the file does not name
Subsystem of Core_model_1_0_0_alpha (Subasree514/Flux_Simulations), a genome-scale metabolic model of an organism or community that the file does not name. It holds 3 reactions.

1. ISOCITDEH-RXN:Isocitrate dehydrogenase (NADP+) (ISOCITDEH_RXN_c), EC 1.1.1.42
   NADP + THREO-DS-ISO-CITRATE ⇌ 2-KETOGLUTARATE + CARBON-DIOXIDE + NADPH  (cytoplasm)

2. ISOCITDEH-RXN:Isocitrate dehydrogenase (NADP+) (ISOCITDEH_RXN_m), EC 1.1.1.42
   THREO-DS-ISO-CITRATE + NADP ⇌ NADPH + CARBON-DIOXIDE + 2-KETOGLUTARATE  (mitochondrion)

3. ISOCITDEH-RXN:Isocitrate dehydrogenase (NADP+) (ISOCITDEH_RXN_x), EC 1.1.1.42
   THREO-DS-ISO-CITRATE + NADP ⇌ CARBON-DIOXIDE + 2-KETOGLUTARATE + NADPH  (peroxisome)